glycolysis III (from glucose) in an organism or community that the file does not name
Subsystem of Clostridium_sp_M62 (aitorres2/Analysis-of-Metabolic-Interactions-in-a-Synthetic-Consortium-Including-Butyrogenic-Gut-Microbes), a genome-scale metabolic model of an organism or community that the file does not name. It holds 42 reactions and 11 genes.

1. ATP:D-glucose 6-phosphotransferase (rxn00216_c0), EC 2.7.1.1, 2.7.1.2
   D-Glucose + ATP → H+ + ADP + D-glucose-6-phosphate  (cytosol)
   Genes: contig_16_198490_197558
   KEGG R00299; MetaNetX MNXR100612

2. D-glucose-6-phosphate aldose-ketose-isomerase (rxn00558_c0), EC 5.3.1.9
   D-glucose-6-phosphate ⇌ D-fructose-6-phosphate  (cytosol)
   Genes: contig_16_209259_207955
   KEGG R00771; MetaNetX MNXR106678

3. ATP:D-fructose-6-phosphate 1-phosphotransferase (rxn00545_c0), EC 2.7.1.11
   ATP + D-fructose-6-phosphate → H+ + ADP + D-fructose-1,6-bisphosphate  (cytosol)
   Genes: contig_12_425148_424189 or contig_16_58514_57441
   KEGG R00756; MetaNetX MNXR106666

4. D-fructose-1,6-bisphosphate D-glyceraldehyde-3-phosphate-lyase (glycerone-phosphate-forming) (rxn00786_c0), EC 4.1.2.13, 4.1.2.7
   D-fructose-1,6-bisphosphate ⇌ Glycerone-phosphate + Glyceraldehyde3-phosphate  (cytosol)
   Genes: contig_36_116684_115827
   KEGG R01068; MetaNetX MNXR99459

5. D-glyceraldehyde-3-phosphate aldose-ketose-isomerase (rxn00747_c0), EC 5.3.1.1
   Glyceraldehyde3-phosphate ⇌ Glycerone-phosphate  (cytosol)
   Genes: contig_13_22488_21751
   KEGG R01015; MetaNetX MNXR104918

6. Sedoheptulose 1,7-bisphosphate D-glyceraldehyde-3-phosphate-lyase (rxn01334_c0), EC 4.1.2.13, 4.1.2.7
   Sedoheptulose 1,7-bisphosphate ⇌ Glycerone-phosphate + D-Erythrose4-phosphate  (cytosol)
   Genes: contig_36_116684_115827
   KEGG R01829; MetaNetX MNXR99461

7. D-Fructose 1-phosphate D-glyceraldehyde-3-phosphate-lyase (rxn01870_c0), EC 4.1.2.13, 4.1.2.7
   D-fructose-1-phosphate ⇌ Glycerone-phosphate + D-Glyceraldehyde  (cytosol)
   Genes: contig_36_116684_115827
   KEGG R02568; MetaNetX MNXR99460

8. beta-D-fructose-1,6-bisphosphate D-glyceraldehyde-3-phosphate-lyase (glycerone-phosphate-forming) (rxn15116_c0), EC 4.1.2.13, 4.1.2.7
   1,6-di-O-phosphonato-beta-D-fructofuranose ⇌ Glycerone-phosphate + Glyceraldehyde3-phosphate  (cytosol)
   Genes: contig_36_116684_115827

9. D-Glyceraldehyde-3-phosphate:NAD+ oxidoreductase(phosphorylating) (rxn00781_c0), EC 1.2.1.12
   Phosphate + NAD + Glyceraldehyde3-phosphate ⇌ H+ + NADH + 1,3-Bisphospho-D-glycerate  (cytosol)
   Genes: contig_13_24986_23979
   KEGG R01061; MetaNetX MNXR100040

10. ATP:3-phospho-D-glycerate 1-phosphotransferase (rxn01100_c0), EC 2.7.2.3
   ATP + 3-Phosphoglycerate ⇌ ADP + 1,3-Bisphospho-D-glycerate  (cytosol)
   Genes: contig_13_23804_22605
   KEGG R01512; MetaNetX MNXR102538

11. CTP:D-fructose-6-phosphate 1-phosphotransferase (rxn00554_c0), EC 2.7.1.11
   CTP + D-fructose-6-phosphate → H+ + CDP + D-fructose-1,6-bisphosphate  (cytosol)
   Genes: contig_12_425148_424189 or contig_16_58514_57441
   KEGG R00767; MetaNetX MNXR106674

12. CTP:pyruvate 2-O-phosphotransferase (rxn00411_c0), EC 2.7.1.40
   H+ + Phosphoenolpyruvate + CDP → Pyruvate + CTP  (cytosol)
   Genes: contig_13_45896_44553
   KEGG R00572; MetaNetX MNXR103373

13. CTP:Sedoheptulose 7-phosphate 1-phosphotransferase (rxn01346_c0), EC 2.7.1.11
   CTP + Sedoheptulose7-phosphate → H+ + CDP + Sedoheptulose 1,7-bisphosphate  (cytosol)
   Genes: contig_12_425148_424189 or contig_16_58514_57441

14. CTP:D-Tagatose 6-phosphate 1-phosphotransferase (rxn02315_c0), EC 2.7.1.11
   CTP + D-Tagatose 6-phosphate → H+ + CDP + D-Tagatose 1,6-biphosphate  (cytosol)
   Genes: contig_12_425148_424189 or contig_16_58514_57441
   KEGG R03237; MetaNetX MNXR108039

15. CTP:D-fructose-6-phosphate 1-phosphotransferase (rxn15063_c0), EC 2.7.1.11
   CTP + 6-O-phosphonato-beta-D-fructofuranose → H+ + CDP + 1,6-di-O-phosphonato-beta-D-fructofuranose  (cytosol)
   Genes: contig_12_425148_424189 or contig_16_58514_57441

16. UTP:D-fructose-6-phosphate 1-phosphotransferase (rxn00556_c0), EC 2.7.1.11
   UTP + D-fructose-6-phosphate → H+ + UDP + D-fructose-1,6-bisphosphate  (cytosol)
   Genes: contig_12_425148_424189 or contig_16_58514_57441
   KEGG R00769; MetaNetX MNXR106676

17. ITP:D-fructose-6-phosphate 1-phosphotransferase (rxn00557_c0), EC 2.7.1.11
   ITP + D-fructose-6-phosphate → H+ + IDP + D-fructose-1,6-bisphosphate  (cytosol)
   Genes: contig_12_425148_424189 or contig_16_58514_57441
   KEGG R00770; MetaNetX MNXR106677

18. ITP:pyruvate 2-O-phosphotransferase (rxn00517_c0), EC 2.7.1.40
   H+ + Phosphoenolpyruvate + IDP → Pyruvate + ITP  (cytosol)
   Genes: contig_13_45896_44553
   KEGG R00724; MetaNetX MNXR103374

19. ITP:Sedoheptulose 7-phosphate 1-phosphotransferase (rxn01348_c0), EC 2.7.1.11
   ITP + Sedoheptulose7-phosphate → H+ + IDP + Sedoheptulose 1,7-bisphosphate  (cytosol)
   Genes: contig_12_425148_424189 or contig_16_58514_57441

20. ITP:D-Tagatose 6-phosphate 1-phosphotransferase (rxn02317_c0), EC 2.7.1.11
   ITP + D-Tagatose 6-phosphate → H+ + IDP + D-Tagatose 1,6-biphosphate  (cytosol)
   Genes: contig_12_425148_424189 or contig_16_58514_57441
   KEGG R03239; MetaNetX MNXR108041

21. ITP:D-fructose-6-phosphate 1-phosphotransferase (rxn15066_c0), EC 2.7.1.11
   ITP + 6-O-phosphonato-beta-D-fructofuranose → H+ + IDP + 1,6-di-O-phosphonato-beta-D-fructofuranose  (cytosol)
   Genes: contig_12_425148_424189 or contig_16_58514_57441

22. beta-D-Glucose 6-phosphate ketol-isomerase (rxn02380_c0), EC 5.3.1.9
   beta-D-Glucose 6-phosphate ⇌ D-fructose-6-phosphate  (cytosol)
   Genes: contig_16_209259_207955

23. alpha-D-Glucose 6-phosphate ketol-isomerase (rxn01977_c0), EC 5.3.1.9
   D-glucose-6-phosphate ⇌ beta-D-Glucose 6-phosphate  (cytosol)
   Genes: contig_16_209259_207955

24. 2-phospho-D-glycerate hydro-lyase (phosphoenolpyruvate-forming) (rxn00459_c0), EC 4.2.1.11
   2-Phospho-D-glycerate ⇌ H2O + Phosphoenolpyruvate  (cytosol)
   Genes: contig_7_3044_1785
   KEGG R00658; MetaNetX MNXR97932

25. ATP:pyruvate 2-O-phosphotransferase (rxn00148_c0), EC 2.7.1.40
   H+ + ADP + Phosphoenolpyruvate → Pyruvate + ATP  (cytosol)
   Genes: contig_13_45896_44553
   KEGG R00200; MetaNetX MNXR103371

26. GTP:pyruvate 2-O-phosphotransferase (rxn00304_c0), EC 2.7.1.40
   H+ + Phosphoenolpyruvate + GDP → Pyruvate + GTP  (cytosol)
   Genes: contig_13_45896_44553
   KEGG R00430; MetaNetX MNXR100460

27. UTP:pyruvate 2-O-phosphotransferase (rxn00460_c0), EC 2.7.1.40
   H+ + UDP + Phosphoenolpyruvate → Pyruvate + UTP  (cytosol)
   Genes: contig_13_45896_44553
   KEGG R00659; MetaNetX MNXR103372

28. UTP:Sedoheptulose 7-phosphate 1-phosphotransferase (rxn01347_c0), EC 2.7.1.11
   UTP + Sedoheptulose7-phosphate → H+ + UDP + Sedoheptulose 1,7-bisphosphate  (cytosol)
   Genes: contig_12_425148_424189 or contig_16_58514_57441

29. UTP:D-Tagatose 6-phosphate 1-phosphotransferase (rxn02316_c0), EC 2.7.1.11
   UTP + D-Tagatose 6-phosphate → H+ + UDP + D-Tagatose 1,6-biphosphate  (cytosol)
   Genes: contig_12_425148_424189 or contig_16_58514_57441
   KEGG R03238; MetaNetX MNXR108040

30. UTP:D-fructose-6-phosphate 1-phosphotransferase (rxn15065_c0), EC 2.7.1.11
   UTP + 6-O-phosphonato-beta-D-fructofuranose → H+ + UDP + 1,6-di-O-phosphonato-beta-D-fructofuranose  (cytosol)
   Genes: contig_12_425148_424189 or contig_16_58514_57441

31. dATP:pyruvate 2-O-phosphotransferase (rxn00840_c0), EC 2.7.1.40
   H+ + Phosphoenolpyruvate + dADP → Pyruvate + dATP  (cytosol)
   Genes: contig_13_45896_44553
   KEGG R01138; MetaNetX MNXR97145

32. dGTP:pyruvate 2-O-phosphotransferase (rxn01354_c0), EC 2.7.1.40
   H+ + Phosphoenolpyruvate + dGDP → Pyruvate + dGTP  (cytosol)
   Genes: contig_13_45896_44553
   KEGG R01858; MetaNetX MNXR95613

33. NTP:pyruvate O2-phosphotransferase (rxn01667_c0), EC 2.7.1.40
   H+ + Phosphoenolpyruvate + NDP → Pyruvate + NTP  (cytosol)
   Genes: contig_13_45896_44553
   KEGG R02320; MetaNetX MNXR107441

34. 2,3-bisphospho-D-glycerate 2-phosphohydrolase (rxn01104_c0), EC 5.4.2.11, 3.1.3.13
   H2O + DPG → Phosphate + 2 H+ + 3-Phosphoglycerate  (cytosol)

35. 2-Phospho-D-glycerate 2,3-phosphomutase (rxn01106_c0), EC 5.4.2.12
   2-Phospho-D-glycerate ⇌ 3-Phosphoglycerate  (cytosol)
   Genes: contig_13_17809_16277
   KEGG R01518; MetaNetX MNXR102547

36. ATP:beta-D-glucose 6-phosphotransferase (rxn01169_c0), EC 2.7.1.1, 2.7.1.2
   beta-D-Glucose + ATP → H+ + ADP + beta-D-Glucose 6-phosphate  (cytosol)
   Genes: contig_16_198490_197558
   KEGG R01600; MetaNetX MNXR107081

37. ATP:Sedoheptulose 7-phosphate 1-phosphotransferase (rxn01343_c0), EC 2.7.1.11
   ATP + Sedoheptulose7-phosphate → H+ + ADP + Sedoheptulose 1,7-bisphosphate  (cytosol)
   Genes: contig_12_425148_424189 or contig_16_58514_57441
   KEGG R01843; MetaNetX MNXR102510

38. ATP:D-tagatose-6-phosphate 1-phosphotransferase (rxn02314_c0), EC 2.7.1.11
   ATP + D-Tagatose 6-phosphate → H+ + ADP + D-Tagatose 1,6-biphosphate  (cytosol)
   Genes: contig_12_425148_424189 or contig_16_58514_57441
   KEGG R03236; MetaNetX MNXR102509

39. 3-Phospho-D-erythronate hydro-lyase (rxn02936_c0), EC 4.2.1.11
   3-Phospho-D-erythronate ⇌ H2O + Phosphoenol-4-deoxy-3-tetrulosonate  (cytosol)
   Genes: contig_7_3044_1785
   KEGG R04206; MetaNetX MNXR108733

40. ATP:alpha-D-glucose 6-phosphotransferase (rxn15249_c0), EC 2.7.1.1, 2.7.1.2
   ATP + ALPHA-D-GLUCOSE → H+ + ADP + 6-O-phosphonato-alpha-D-glucopyranose  (cytosol)
   Genes: contig_16_198490_197558

41. alpha-D-Glucose 6-phosphate ketol-isomerase (rxn15364_c0), EC 5.3.1.9
   6-O-phosphonato-alpha-D-glucopyranose ⇌ 6-O-phosphonato-beta-D-fructofuranose  (cytosol)
   Genes: contig_16_209259_207955

42. ATP:D-fructose-6-phosphate 1-phosphotransferase (rxn15493_c0), EC 2.7.1.11
   ATP + 6-O-phosphonato-beta-D-fructofuranose → H+ + ADP + 1,6-di-O-phosphonato-beta-D-fructofuranose  (cytosol)
   Genes: contig_12_425148_424189 or contig_16_58514_57441

Genes: contig_13_45896_44553, contig_16_198490_197558, contig_7_3044_1785, contig_12_425148_424189, contig_16_58514_57441, contig_16_209259_207955, contig_13_22488_21751, contig_13_24986_23979, contig_36_116684_115827, contig_13_23804_22605, contig_13_17809_16277